A KEGG organism pathway
Organism: Saccharolobus islandicus M.16.27 (Prokaryotes > Archaea > Thermoproteota > Saccharolobus)
The steps and any description are KEGG's general ones. This genome's genes are matched to them by orthology.

[Genes]
* M1627_1907: DEAD_2 domain protein [K10844; EC 5.6.2.3]
* M1627_1543: DEAD_2 domain protein [K10844; EC 5.6.2.3]
* M1627_1462: ERCC4 domain protein [K10848; EC 3.1.-.-]
* M1627_1238: proliferating cell nuclear antigen PcnA [K04802]
* M1627_1814: proliferating cell nuclear antigen PcnA [K04802]
* M1627_1822: proliferating cell nuclear antigen-like protein [K04802]
* M1627_2023: DNA ligase I, ATP-dependent Dnl1 [K10747; EC 6.5.1.1, 6.5.1.6, 6.5.1.7]

The pathway described above: Nucleotide excision repair - Saccharolobus islandicus M.16.27
KEGG pathway sim03420
Class: Genetic Information Processing > Replication and repair

Nucleotide excision repair (NER) is a mechanism to recognize and repair bulky DNA damage caused by compounds, environmental carcinogens, and exposure to UV-light. In humans hereditary defects in the NER pathway are linked to at least three diseases: xeroderma pigmentosum (XP), Cockayne syndrome (CS), and trichothiodystrophy (TTD). The repair of damaged DNA involves at least 30 polypeptides within two different sub-pathways of NER known as transcription-coupled repair (TCR-NER) and global genome repair (GGR-NER). TCR refers to the expedited repair of lesions located in the actively transcribed strand of genes by RNA polymerase II (RNAP II). In GGR-NER the first step of damage recognition involves XPC-hHR23B complex together with XPE complex (in prokaryotes, uvrAB complex). The following steps of GGR-NER and TCR-NER are similar.
